Path2Models BMID000000140380: Chloroalkane and chloroalkene degradation
Organism: Prochlorococcus marinus (strain MIT 9211)
3 reactions and 1 gene.
The model assigns no subsystems; reactions are grouped by the KEGG pathway of their KEGG reaction, so a group may be only a fragment of its pathway. Arrows are two-way because the pipeline did not curate directions.

- H2O + trans-3-Chloroallyl aldehyde <-> 2 H(+) + 3-chloroacrylate in the intracellular. R05237 (EC 1.2.1.3), encoded by P9211_03681.
- H2O + cis-3-Chloroallyl aldehyde <-> 2 H(+) + cis-3-Chloroacrylic acid in the intracellular. R05238 (EC 1.2.1.3), encoded by P9211_03681.
- 2 H(+) + NADH(2-) + chloroacetate <-> chloroacetaldehyde + H2O + NAD(+) in the intracellular. Chloroacetaldehyde:NAD+ oxidoreductase (EC 1.2.1.-, 1.2.1.3), encoded by P9211_03681.